Galactose metabolism in an organism or community that the file does not name
Subsystem of BPE_RA5 (Devlin-Moyer/macaw), a genome-scale metabolic model of an organism or community that the file does not name. It holds 3 reactions and 5 genes.

1. UDP-glucose 4-epimerase;, EC 5.1.3.2
   UDP-glucose <=> UDP-alpha-D-galactose  (system)
   Genes: BP0109 or BP0665 or BP0082

2. sucrose glucohydrolase, EC 3.2.1.10, 3.2.1.20, 3.2.1.26, 3.2.1.48
   H2O + Sucrose <=> D-Glucose + D-Fructose  (system)
   Genes: BP2815

3. D-tagatose 1,6-bisphosphate D-glyceraldehyde-3-phosphate-lyase (glycerone-phosphate-forming), EC 4.1.2.40
   D-Tagatose 1,6-bisphosphate <=> Glycerone phosphate + D-Glyceraldehyde 3-phosphate  (system)
   Genes: BP1519

Genes: BP0109, BP0665, BP0082, BP2815, BP1519